Fatty Acid Degradation in Clostridium sp. SY8519
Subsystem of 1042156.0 (lanl/friendlyNets), a genome-scale metabolic model of Clostridium sp. SY8519. It holds 3 reactions and 11 genes.
The model file names no subsystems; reactions are grouped by the subsystem or pathway that their identifiers have in BiGG, VMH, KEGG or MetaCyc, so a group may be only a fragment of its pathway.

1. (S)-3-Hydroxybutanoyl-CoA:NAD+ oxidoreductase, EC 1.1.1.211, 1.1.1.35
   NAD + (S)-3-Hydroxybutyryl-CoA <=> NADH + H+ + Acetoacetyl-CoA  (cytosol)
   Genes: BAK47033.1 or BAK46662.1 or BAK46908.1 or BAK46671.1 or BAK46672.1

2. Acetyl-CoA:acetyl-CoA C-acetyltransferase, EC 2.3.1.9
   2 Acetyl-CoA <=> CoA + Acetoacetyl-CoA  (cytosol)
   Genes: BAK47027.1 or BAK46663.1 or BAK47032.1 or BAK47421.1 or BAK47645.1 or BAK47401.1 or BAK47027.1 or BAK46663.1 or BAK47032.1 or BAK47421.1 or BAK47645.1 or BAK47401.1

3. (S)-3-Hydroxybutanoyl-CoA hydro-lyase, EC 4.2.1.-, 4.2.1.17, 4.2.1.55
   (S)-3-Hydroxybutyryl-CoA <=> H2O + Crotonyl-CoA  (cytosol)
   Genes: BAK46671.1 or BAK46672.1

Genes: BAK47033.1, BAK46662.1, BAK46908.1, BAK46671.1, BAK46672.1, BAK47027.1, BAK46663.1, BAK47032.1, BAK47421.1, BAK47645.1, BAK47401.1